One subsystem of Nostoc-punctiforme (paromita98/RECONSTRUCTION-OF-GENOME-SCALE-METABOLIC-MODEL), a genome-scale metabolic model of Nostoc punctiforme: 6 reactions and 3 genes.

1. Prostaglandin H2:oxygen oxidoreductase, EC 1.14.99.1
   O2 + 2 Prostaglandin H2 → 2 PGG2  (cytosol)
   Genes: NC_010628_1_6760011_6758392

2. Arachidonate:oxygen oxidoreductase, EC 1.14.99.1
   2 O2 + Arachidonate ⇌ PGG2  (cytosol)
   Genes: NC_010628_1_6760011_6758392

3. Arachidonate:oxygen 15-oxidoreductase, EC 1.13.11.33
   O2 + Arachidonate → 15(S)-HPETE  (cytosol)
   Genes: NC_010628_1_8104099_8105916

4. Linoleate:oxygen 13-oxidoreductase, EC 1.13.11.12
   O2 + Linoleate → 13(S)-HPODE  (cytosol)
   Genes: NC_010628_1_8104099_8105916

5. (5Z)-(15S)-11alpha-hydroxy-9,15-dioxoprostanoate:NAD+ delta13-oxidoreductase, EC 1.3.1.48
   H+ + NADH + (5Z,13E)-11alpha-Hydroxy-9,15-dioxoprost-13-enoate → NAD + (5Z)-(15S)-11alpha-Hydroxy-9,15-dioxoprostanoate  (cytosol)
   Genes: NC_010631_1_264191_263181

6. (5Z)-(15S)-11alpha-hydroxy-9,15-dioxoprostanoate:NADP+ delta13-oxidoreductase, EC 1.3.1.48
   H+ + NADPH + (5Z,13E)-11alpha-Hydroxy-9,15-dioxoprost-13-enoate → NADP + (5Z)-(15S)-11alpha-Hydroxy-9,15-dioxoprostanoate  (cytosol)
   Genes: NC_010631_1_264191_263181

Genes: NC_010628_1_6760011_6758392, NC_010628_1_8104099_8105916, NC_010631_1_264191_263181

Subsystem: di-homo-gamma-linolenate metabolites biosynthesis